One subsystem of Model Exported from COBRA Toolbox (emilpaulitz/PCM), a genome-scale metabolic model of Arabidopsis thaliana: 11 reactions and 6 genes.
The model file names no subsystems; reactions are grouped by the subsystem or pathway that their identifiers have in BiGG, VMH, KEGG or MetaCyc, so a group may be only a fragment of its pathway.

1. formate:NADP+ oxidoreductase (reversible)
   CO2 + Nicotinamide adenine dinucleotide phosphate - reduced + 0.306794 prot_standard → Nicotinamide adenine dinucleotide phosphate + Formate  (chloroplast)
   Note: Evidence and GPR from Uniprot or BRENDA

2. formate:NADP+ oxidoreductase
   Nicotinamide adenine dinucleotide phosphate + Formate + 0.306794 prot_standard → CO2 + Nicotinamide adenine dinucleotide phosphate - reduced  (chloroplast)
   Note: Evidence and GPR from Uniprot or BRENDA

3. ATP:D-fructose-6-phosphate 1-phosphotransferase
   H+ + Adenosine triphosphate + D-Fructose 6-phosphate + 0.271366 prot_Q8VYN6 → Adenosine diphosphate + Fructose 1,6-bisphosphate  (chloroplast)
   Genes: PFK5 [At2g22480]

4. D-Fructose-1,6-bisphosphate 1-phosphohydrolase
   H2O + Fructose 1,6-bisphosphate + 5.018 prot_P25851 → 2 H+ + Orthophosphate + D-Fructose 6-phosphate  (chloroplast)
   Genes: HCEF1 [At3g54050]

5. ATP:D-fructose-6-phosphate 1-phosphotransferase
   H+ + Adenosine triphosphate + D-Fructose 6-phosphate + 0.270681 prot_Q9FKG3 → Adenosine diphosphate + Fructose 1,6-bisphosphate  (chloroplast)
   Genes: PFK4 [At5g61580]

6. D-fructose-1,6-bisphosphate D-glyceraldehyde-3-phosphate-lyase (glycerone-phosphate-forming)
   Fructose 1,6-bisphosphate + 0.182287 prot_Q9ZU52 → 4 H+ + D-Glyceraldehyde 3-phosphate + Dihydroxyacetone phosphate  (chloroplast)
   Genes: PDE345 [At2g01140]

7. D-fructose-1,6-bisphosphate D-glyceraldehyde-3-phosphate-lyase (glycerone-phosphate-forming) (reversible)
   4 H+ + D-Glyceraldehyde 3-phosphate + Dihydroxyacetone phosphate + 1.46969 prot_Q9ZU52 → Fructose 1,6-bisphosphate  (chloroplast)
   Genes: PDE345 [At2g01140]

8. D-fructose-1,6-bisphosphate D-glyceraldehyde-3-phosphate-lyase (glycerone-phosphate-forming)
   Fructose 1,6-bisphosphate + 0.184888 prot_Q9SJU4 → 4 H+ + D-Glyceraldehyde 3-phosphate + Dihydroxyacetone phosphate  (chloroplast)
   Genes: FBA1 [At2g21330]

9. D-fructose-1,6-bisphosphate D-glyceraldehyde-3-phosphate-lyase (glycerone-phosphate-forming) (reversible)
   4 H+ + D-Glyceraldehyde 3-phosphate + Dihydroxyacetone phosphate + 1.49066 prot_Q9SJU4 → Fructose 1,6-bisphosphate  (chloroplast)
   Genes: FBA1 [At2g21330]

10. D-fructose-1,6-bisphosphate D-glyceraldehyde-3-phosphate-lyase (glycerone-phosphate-forming)
   Fructose 1,6-bisphosphate + 0.185134 prot_Q944G9 → 4 H+ + D-Glyceraldehyde 3-phosphate + Dihydroxyacetone phosphate  (chloroplast)
   Genes: FBA2 [At4g38970]

11. D-fructose-1,6-bisphosphate D-glyceraldehyde-3-phosphate-lyase (glycerone-phosphate-forming) (reversible)
   4 H+ + D-Glyceraldehyde 3-phosphate + Dihydroxyacetone phosphate + 1.49264 prot_Q944G9 → Fructose 1,6-bisphosphate  (chloroplast)
   Genes: FBA2 [At4g38970]

Genes: PFK5, PFK4, HCEF1, PDE345, FBA1, FBA2

Subsystem: Methane metabolism